Drug metabolism - other enzymes in an organism or community that the file does not name
Subsystem of Generated by getModelFromHomology using iCre (pramotec/GSMN_chlamy), a genome-scale metabolic model of an organism or community that the file does not name. It holds 10 reactions and 16 genes.

1. 6-mercaptopurine phosphoribosyltransferase (6MPURPRT), EC 2.4.2.8
   6-Mercaptopurine + 5-Phospho-alpha-D-ribose 1-diphosphate -> 6-Thioinosine-5'-monophosphate + Diphosphate  (cytosol)
   Genes: g3389.t1 or g11856.t1 or g3389.t1
   Note: Included by getModelFromHomology

2. 6-thioinosine 5'-monophosphate:NAD oxidoreductase (6TINS5MPOR), EC 1.1.1.205
   6-Thioinosine-5'-monophosphate + H2O + NAD+ -> 6-Thioxanthine 5'-monophosphate + H+ + NADH  (cytosol)
   Genes: g8910.t1
   Note: Included by getModelFromHomology

3. 6-thioxanthine 5'-monophosphate:L-glutamine amido-ligase (6TXAN5MPAML), EC 6.3.5.2
   6-Thioxanthine 5'-monophosphate + ATP + L-Glutamine + H2O -> 6-Thioguanosine monophosphate + AMP + L-Glutamate + 2 H+ + Diphosphate  (cytosol)
   Genes: g8345.t1
   Note: Included by getModelFromHomology

4. thioguanine phosphoribosyltransferase (TGUAPRT), EC 2.4.2.8
   5-Phospho-alpha-D-ribose 1-diphosphate + Thioguanine -> 6-Thioguanosine monophosphate + Diphosphate  (cytosol)
   Genes: g3389.t1 or g11856.t1 or g3389.t1
   Note: Included by getModelFromHomology

5. 5,6-dihydro-5-fluorouracil amidohydrolase (56DH5FLURAAMH), EC 3.5.2.2
   5,6-Dihydro-5-fluorouracil + H2O + H+ -> alpha-Fluoro-beta-ureidopropionic acid  (cytosol)
   Genes: g13841.t1
   Note: Included by getModelFromHomology

6. alpha-fluoro-beta-ureidopropionic acid amidohydrolase (AFLBURPPAAMH), EC 3.5.1.6
   alpha-Fluoro-beta-ureidopropionic acid + H2O + H+ -> alpha-Fluoro-beta-alanine + CO2 + Ammonium  (cytosol)
   Genes: g3631.t1
   Note: Included by getModelFromHomology

7. 5-fluorouracil:NADP oxidoreductase (5FLURAOR), EC 1.3.1.2
   5-Fluorouracil + NADPH -> 5,6-Dihydro-5-fluorouracil + NADP+  (cytosol)
   Genes: g12557.t1 or g9810.t1
   Note: Included by getModelFromHomology

8. 5-fluorouracil phosphoribosyltransferase (5FLURAPRT), EC 2.4.2.10
   5-Fluorouracil + 5-Phospho-alpha-D-ribose 1-diphosphate -> 5-Fluorouridine monophosphate + H+ + Diphosphate  (cytosol)
   Genes: g1352.t1
   Note: Included by getModelFromHomology

9. cytochrome P-450 reductase, cytosol (CYTP450R), EC 1.6.2.4
   Oxidized flavoprotein (cytochrome P-450) + H+ + NADPH <-> Reduced flavoprotein (cytochrome P-450) + NADP+  (cytosol)
   Genes: g3856.t1
   Note: Included by getModelFromHomology

10. tegafur monooxygenase (TEGAMO)
   Reduced flavoprotein (cytochrome P-450) + H+ + O2 + Tegafur -> 5-Fluorouracil + Oxidized flavoprotein (cytochrome P-450) + H2O + Succinic aldehyde  (cytosol)
   Genes: g10487.t1 or g14727.t1 or g16128.t1 or g7193.t1 or g8206.t1 or g10487.t1 or g14727.t1 or g16128.t1 or g17194.t1 or g7193.t1 or g10487.t1 or g14727.t1 or g16128.t1 or g17194.t1 or g7193.t1 or g8206.t1
   Note: Included by getModelFromHomology

Genes: g13841.t1, g12557.t1, g9810.t1, g1352.t1, g3389.t1, g11856.t1, g8910.t1, g8345.t1, g3631.t1, g3856.t1, g10487.t1, g14727.t1, g16128.t1, g7193.t1, g8206.t1, g17194.t1